A KEGG organism pathway
Organism: Pseudomonas sp. LPH1 (Prokaryotes > Bacteria > other Gammaproteobacteria > Pseudomonas)
Derived from the reference map by orthology, which does not show that the pathway is active here.
Only part of this genome's gene assignments is listed here.

## Reactions
* L-Glutamine => Carbamoyl phosphate. 2 ATP + L-Glutamine + HCO3- + H2O <=> 2 ADP + Orthophosphate + L-Glutamate + Carbamoyl phosphate (R00575, EC 6.3.5.5). Catalysed by carbamoyl-phosphate synthase small subunit: BHQ29_03755.
* Orotate + 5-Phospho-alpha-D-ribose 1-diphosphate <=> Orotidine 5'-phosphate. Orotidine 5'-phosphate + Diphosphate <=> Orotate + 5-Phospho-alpha-D-ribose 1-diphosphate (R01870, EC 2.4.2.10). Catalysed by orotate phosphoribosyltransferase: BHQ29_23645.
* UMP => Uridine. UMP + H2O <=> Uridine + Orthophosphate (R00963, EC 3.1.3.5). Catalysed by 5'/3'-nucleotidase: BHQ29_07125; 5'-nucleotidase / UDP-sugar diphosphatase: BHQ29_17100.
* dUMP => Deoxyuridine. dUMP + H2O <=> Deoxyuridine + Orthophosphate (R02102, EC 3.1.3.5). Catalysed by 5'/3'-nucleotidase: BHQ29_07125; 5'-nucleotidase / UDP-sugar diphosphatase: BHQ29_17100.
* dTMP => Thymidine. dTMP + H2O <=> Thymidine + Orthophosphate (R01569, EC 3.1.3.5). Catalysed by 5'/3'-nucleotidase: BHQ29_07125; 5'-nucleotidase / UDP-sugar diphosphatase: BHQ29_17100.
* CMP => Cytidine. CMP + H2O <=> Cytidine + Orthophosphate (R00511, EC 3.1.3.5). Catalysed by 5'/3'-nucleotidase: BHQ29_07125; 5'-nucleotidase / UDP-sugar diphosphatase: BHQ29_17100.
* dCMP => Deoxycytidine. dCMP + H2O <=> Deoxycytidine + Orthophosphate (R01664, EC 3.1.3.5). Catalysed by 5'/3'-nucleotidase: BHQ29_07125; 5'-nucleotidase / UDP-sugar diphosphatase: BHQ29_17100.
* 3'-UMP => Uridine. 3'-UMP + H2O <=> Uridine + Orthophosphate (R01877, EC 3.1.3.6). Catalysed by 5'/3'-nucleotidase: BHQ29_07125.
* 3'-CMP => Cytidine. 3'-CMP + H2O <=> Cytidine + Orthophosphate (R02370, EC 3.1.3.6). Catalysed by 5'/3'-nucleotidase: BHQ29_07125.

This pathway is Pyrimidine metabolism - Pseudomonas sp. LPH1.
KEGG pathway pslp00240
Class: Metabolism > Nucleotide metabolism
